KBase model GCF_000194135.1: Cofactor and Prosthetic Group Biosynthesis
Organism: Hippea maritima DSM 10411
5 reactions and 4 genes.
The model file names no subsystems; reactions are grouped by the subsystem or pathway that their identifiers have in BiGG, VMH, KEGG or MetaCyc, so a group may be only a fragment of its pathway.

1. Biotin synthase, EC 2.8.1.6
   S-Adenosyl-L-methionine + S + Dethiobiotin → L-Methionine + H+ + BIOT + 5'-Deoxyadenosine  (cytosol)
   Genes: HIPMA_RS02125

2. 2C-methyl-D-erythritol 2,4 cyclodiphosphate dehydratase
   NADH + H+ + 2-C-methyl-D-erythritol2-4-cyclodiphosphate → H2O + NAD + 1-Hydroxy-2-methyl-2-butenyl 4-diphosphate  (cytosol)
   Genes: HIPMA_RS07790

3. thiazole phosphate synthesis
   ATP + L-Tyrosine + L-Cysteine + 1-deoxy-D-xylulose5-phosphate → H2O + CO2 + PPi + AMP + L-Alanine + 2 H+ + 4-Methyl-5--2-phosphoethyl-thiazole + 4-Hydroxy-benzylalcohol  (cytosol)
   Genes: HIPMA_RS01975

4. Cobalt-precorrin-2 C(20)-methyltransferase, EC 2.1.1.151
   S-Adenosyl-L-methionine + 2 H+ + Cobalt-precorrin 2 ⇌ S-Adenosyl-homocysteine + Cobalt-precorrin 3  (cytosol)
   Genes: HIPMA_RS08315

5. S-adenosylmethione:2-demethylmenaquinone methyltransferase
   S-Adenosyl-L-methionine + 2-Demethylmenaquinone 8 → S-Adenosyl-homocysteine + H+ + Menaquinone 8  (cytosol)

Genes: HIPMA_RS02125, HIPMA_RS07790, HIPMA_RS01975, HIPMA_RS08315